One subsystem of Path2Models BMID000000140421, a genome-scale metabolic model of Acidithiobacillus ferrooxidans (strain ATCC 53993): 12 reactions and 14 genes.
The model assigns no subsystems; reactions are grouped by the KEGG pathway of their KEGG reaction, so a group may be only a fragment of its pathway. Arrows are two-way because the pipeline did not curate directions.

1. ATP:FMN adenylyltransferase, EC 2.7.7.2
   H(+) + ATP + flavin mononucleotide <-> diphosphate(3-) + FAD  (intracellular)
   Genes: Lferr_0712 or MetaCyc_GHE0_725_MONOMER

2. GTP 7,8-8,9-dihydrolase (diphosphate-forming), EC 3.5.4.25
   3 H2O + GTP <-> 2 H(+) + diphosphate(3-) + formate + 2,5-diamino-4-hydroxy-6-(5-phosphonatoribosylamino)pyrimidine(3-)  (intracellular)
   Genes: Lferr_0475 or MetaCyc_GHE0_478_MONOMER

3. 2,5-Diamino-6-hydroxy-4-(5-phosphoribosylamino)-pyrimidine 2-aminohydrolase, EC 3.5.4.26
   H(+) + H2O + 2,5-diamino-4-hydroxy-6-(5-phosphonatoribosylamino)pyrimidine(3-) <-> NH4(+) + 5-amino-6-(5-phospho-D-ribosylamino)uracil  (intracellular)
   Genes: Lferr_0473 or MetaCyc_GHE0_476_MONOMER

4. 5-amino-6-(5-phosphoribitylamino)uracil:NADP+ 1'-oxidoreductase, EC 1.1.1.193
   H(+) + 5-amino-6-(5-phospho-D-ribosylamino)uracil + NADPH <-> 5-amino-6-(5-phospho-D-ribitylamino)uracil + NADP(+)  (intracellular)
   Genes: Lferr_0473 or MetaCyc_GHE0_476_MONOMER

5. R07280, EC 3.1.3.-
   5-amino-6-(D-ribitylamino)uracil + phosphate <-> 5-amino-6-(5-phospho-D-ribitylamino)uracil + H2O  (intracellular)

6. FMNH2:NADP+ oxidoreductase, EC 1.5.1.-, 1.5.1.29, 1.5.1.38, 1.5.1.39
   2 H(+) + flavin mononucleotide + NADPH <-> FMNH2 + NADP(+)  (intracellular)
   Genes: MetaCyc_GHE0_2478_MONOMER

7. FMNH2:NAD+ oxidoreductase, EC 1.5.1.-, 1.5.1.29, 1.5.1.39, 1.5.1.41, 1.5.1.42
   2 H(+) + NADH(2-) + flavin mononucleotide <-> FMNH2 + NAD(+)  (intracellular)
   Genes: MetaCyc_GHE0_1901_MONOMER

8. D-ribulose 5-phosphate formate-lyase (L-3,4-dihydroxybutan-2-one 4-phosphate-forming), EC 4.1.99.12
   H(+) + 1-deoxy-L-glycero-tetrulose 4-phosphate + formate <-> D-ribulose 5-phosphate(2-)  (intracellular)
   Genes: Lferr_0475 or Lferr_1663 or MetaCyc_GHE0_478_MONOMER or MetaCyc_GHE0_1694_MONOMER

9. ATP:riboflavin 5'-phosphotransferase, EC 2.7.1.26
   H(+) + flavin mononucleotide + ADP <-> riboflavin + ATP  (intracellular)
   Genes: Lferr_0712 or MetaCyc_GHE0_725_MONOMER

10. 6,7-Dimethyl-8-(1-D-ribityl)lumazine:6,7-dimethyl-8-(1-D-ribityl)lumazine 2,3-butanediyltransferase, EC 2.5.1.9
   H(+) + riboflavin + 5-amino-6-(D-ribitylamino)uracil <-> H(+) + 2 6,7-dimethyl-8-(1-D-ribityl)lumazine  (intracellular)
   Genes: Lferr_0474 or MetaCyc_GHE0_477_MONOMER or MetaCyc_GHE0_479_MONOMER

11. 5-amino-6-(D-ribitylamino)uracil butanedionetransferase, EC 2.5.1.78, 2.5.1.9
   H(+) + 6,7-dimethyl-8-(1-D-ribityl)lumazine + 2 H2O + phosphate <-> H(+) + 1-deoxy-L-glycero-tetrulose 4-phosphate + 5-amino-6-(D-ribitylamino)uracil  (intracellular)
   Genes: Lferr_0476 or MetaCyc_GHE0_479_MONOMER

12. CTP:riboflavin 5'-phosphotransferase, EC 2.7.1.161
   H(+) + CDP + flavin mononucleotide <-> riboflavin + CTP(3-)  (intracellular)
   Genes: Lferr_0712

Genes: Lferr_0475, Lferr_1663, MetaCyc_GHE0_478_MONOMER, MetaCyc_GHE0_1694_MONOMER, Lferr_0712, MetaCyc_GHE0_725_MONOMER, Lferr_0473, MetaCyc_GHE0_476_MONOMER, Lferr_0476, MetaCyc_GHE0_479_MONOMER, Lferr_0474, MetaCyc_GHE0_477_MONOMER, MetaCyc_GHE0_2478_MONOMER, MetaCyc_GHE0_1901_MONOMER

Subsystem: Riboflavin metabolism